Porphyrin and chlorophyll metabolism in Thermoanaerobacter pseudethanolicus (strain ATCC 33223 / 39E)
Subsystem of Path2Models BMID000000141086, a genome-scale metabolic model of Thermoanaerobacter pseudethanolicus (strain ATCC 33223 / 39E). It holds 34 reactions and 36 genes.
The model assigns no subsystems; reactions are grouped by the KEGG pathway of their KEGG reaction, so a group may be only a fragment of its pathway. Arrows are two-way because the pipeline did not curate directions.

- H2O + 4 porphobilinogen(1-) <-> 4 NH4(+) + preuroporphyrinogen(8-) in the intracellular. porphobilinogen:(4-[2-carboxyethyl]-3-[carboxymethyl]pyrrol-2-yl)methyltransferase (hydrolysing) (EC 2.5.1.61, 4.2.1.24, 4.3.1.8), encoded by Teth39_1891.
- H2O + uroporphyrinogen III(8-) <-> preuroporphyrinogen(8-) in the intracellular. Hydroxymethylbilane hydro-lyase(cyclizing) (EC 4.2.1.75), encoded by Teth39_1890.
- H(+) + 2 H2O + porphobilinogen(1-) <-> 2 5-aminolevulinate in the intracellular. 5-aminolevulinate hydro-lyase (adding 5-aminolevulinate and cyclizing; porphobilinogen-forming) (EC 4.2.1.24), encoded by Teth39_1889 or MetaCyc_GH4W_1943_MONOMER.
- 5-aminolevulinate <-> (S)-4-amino-5-oxopentanoic acid zwitterion in the intracellular. (S)-4-Amino-5-oxopentanoate 4,5-aminomutase (EC 5.4.3.8), encoded by Teth39_1888 or MetaCyc_GH4W_1942_MONOMER.
- H(+) + S-adenosyl-L-homocysteine + cobalt-factor III <-> S-adenosyl-L-methionine + cobalt-sirohydrochlorin in the intracellular. S-adenosyl-L-methionine:cobalt-factor-II C20-methyltransferase (EC 2.1.1.151), encoded by Teth39_1892.
- 2 CO(2) + 2 5'-deoxyadenosine + protoporphyrinogen(2-) + 2 L-methionine zwitterion <-> 2 S-adenosyl-L-methionine + coproporphyrinogen III(4-) in the intracellular. coproporphyrinogen-III:S-adenosyl-L-methionine oxidoreductase(decarboxylating) (EC 1.3.99.22), encoded by Teth39_1396 or MetaCyc_GH4W_1434_MONOMER.
- H(+) + 2 S-adenosyl-L-homocysteine + dihydrosirohydrochlorin <-> 2 S-adenosyl-L-methionine + uroporphyrinogen III(8-) in the intracellular. S-adenosyl-L-methionine:uroporphyrin-III C-methyltransferase (EC 2.1.1.107), encoded by Teth39_1890.
- H(+) + precorrin-3A(7-) + S-adenosyl-L-homocysteine <-> S-adenosyl-L-methionine + dihydrosirohydrochlorin in the intracellular. S-adenosyl-L-methionine:precorrin-4 C20-methyltransferase (EC 2.1.1.130), encoded by Teth39_1892.
- H(+) + precorrin-5(8-) + S-adenosyl-L-homocysteine <-> precorrin-4(8-) + S-adenosyl-L-methionine in the intracellular. S-adenosyl-L-methionine:precorrin-4 C11 methyltransferase (EC 2.1.1.133), encoded by MetaCyc_GH4W_1944_MONOMER.
- 4 H(+) + uroporphyrinogen III(8-) <-> 4 CO(2) + coproporphyrinogen III(4-) in the intracellular. Uroporphyrinogen-III carboxy-lyase (EC 4.1.1.37), no gene assigned.
- H(+) + O-phosphonato-L-threonine(2-) <-> CO(2) + (R)-1-ammoniopropan-2-yl phosphate(1-) in the intracellular. L-threonine-O-3-phosphate carboxy-lyase (EC 4.1.1.81), encoded by Teth39_1896 or MetaCyc_GH4W_1950_MONOMER.
- H(+) + ADP + adenosylcobinamide phosphate(1-) + phosphate <-> (R)-1-ammoniopropan-2-yl phosphate(1-) + ATP + adenosylcobyrate in the intracellular. adenosylcobyric acid:(R)-1-aminopropan-2-yl phosphate ligase (EC 6.3.1.10), encoded by Teth39_1899 or MetaCyc_GH4W_1953_MONOMER.
- 4 H(+) + 4 ADP + adenosylcobyrate + 4 L-glutamate + 4 phosphate <-> adenosylcob(III)yrinate a,c-diamide + 4 H2O + 4 ATP + 4 L-glutamine zwitterion in the intracellular. R05225 (EC 6.3.5.10), encoded by Teth39_1900 or MetaCyc_GH4W_1954_MONOMER.
- H(+) + ATP + Cob(I)yrinate a,c diamide <-> adenosylcob(III)yrinate a,c-diamide + triphosphate(4-) in the intracellular. ATP:cob(I)yrinic acid-a,c-diamide Cobeta-adenosyltransferase (EC 2.5.1.17), encoded by Teth39_1505.
- H(+) + cob(I)inamide + ATP <-> triphosphate(4-) + adenosylcobinamide in the intracellular. ATP:cobinamide Cobeta-adenosyltransferase (EC 2.5.1.17), encoded by Teth39_1505 or MetaCyc_GH4W_1546_MONOMER.
- H(+) + ADP + adenosylcobinamide phosphate(1-) <-> ATP + adenosylcobinamide in the intracellular. R05221 (EC 2.7.1.156), encoded by Teth39_1895.
- H(+) + GTP + adenosylcobinamide <-> H(+) + GDP(2-) + adenosylcobinamide phosphate(1-) in the intracellular. R06558 (EC 2.7.1.156), encoded by Teth39_1895.
- H(+) + GTP + adenosylcobinamide phosphate(1-) <-> diphosphate(3-) + adenosylcobinamide-GDP in the intracellular. R05222 (EC 2.7.7.62), encoded by Teth39_1895 or MetaCyc_GH4W_1949_MONOMER.
- H(+) + GMP(3-) + adenosylcobalamin <-> adenosylcobinamide-GDP + alpha-ribazole in the intracellular. R05223 (EC 2.7.8.26), encoded by Teth39_1894 or MetaCyc_GH4W_1948_MONOMER.
- alpha-ribazole + phosphate <-> alpha-ribazole 5'-phosphate(2-) + H2O in the intracellular. R04594 (EC 3.1.3.73), encoded by MetaCyc_GH4W_1197_MONOMER.
- H(+) + alpha-ribazole 5'-phosphate(2-) + nicotinate <-> 5,6-dimethylbenzimidazole + nicotinate beta-D-ribonucleotide in the intracellular. Nicotinate-nucleotide:dimethylbenzimidazole phospho-D-ribosyltransferase (EC 2.4.2.21), no gene assigned.
- ATP + L-glutamate + tRNA(Glu) <-> diphosphate(3-) + AMP + L-glutamyl-tRNA(Glu) in the intracellular. L-glutamate:tRNA(Glu) ligase (AMP-forming) (EC 6.1.1.17, 6.1.1.24), encoded by Teth39_1419 or Teth39_0351 or MetaCyc_GH4W_358_MONOMER or MetaCyc_GH4W_1459_MONOMER.
- H(+) + adenosylcobinamide + ADP + phosphate <-> (2R)-2-hydroxypropylammonium + ATP + adenosylcobyrate in the intracellular. adenosylcobyric acid:(R)-1-aminopropan-2-ol ligase (ADP-forming) (EC 6.3.1.10), encoded by Teth39_1899.
- H2O + adenosylcobinamide <-> (2R)-2-hydroxypropylammonium + adenosylcobyrate in the intracellular. adenosylcobinamide amidohydrolase (EC 3.5.1.90), encoded by Teth39_1899.
- H(+) + ATP + cob(I)alamin <-> triphosphate(4-) + adenosylcobalamin in the intracellular. ATP:cob(I)alamin Co-beta-adenosyltransferase (EC 2.5.1.17), encoded by MetaCyc_GH4W_1546_MONOMER.
- 2 H2O + 2 ATP + 2 L-glutamine zwitterion + hydrogenobyrinate <-> 2 H(+) + 2 ADP + 2 L-glutamate + 2 phosphate + hydrogenobyrinate a,c-diamide in the intracellular. R05224 (EC 6.3.5.9), encoded by Teth39_1901 or MetaCyc_GH4W_661_MONOMER or MetaCyc_GH4W_662_MONOMER or MetaCyc_GH4W_1269_MONOMER or MetaCyc_GH4W_1955_MONOMER or MetaCyc_GH4W_2348_MONOMER.
- 2 H(+) + 2 ADP + 2 L-glutamate + 2 phosphate + cob(II)yrinic acid a,c diamide(4-) <-> cob(II)yrinate(6-) + 2 H2O + 2 ATP + 2 L-glutamine zwitterion in the intracellular. cobyrinate:L-glutamine amido-ligase (ADP-forming) (EC 6.3.5.11), encoded by Teth39_1901.
- H2O + ATP + Co(2+) + hydrogenobyrinate a,c-diamide <-> 3 H(+) + ADP + phosphate + cob(II)yrinic acid a,c diamide(4-) in the intracellular. hydrogenobyrinic-acid-a,c-diamide:cobalt cobalt-ligase (ADP-forming) (EC 6.6.1.2), no gene assigned.
- 2 H(+) + dioxygen + coproporphyrinogen III(4-) <-> 2 CO(2) + 2 H2O + protoporphyrinogen(2-) in the intracellular. Coproporphyrinogen:oxygen oxidoreductase(decarboxylating) (EC 1.3.3.3), encoded by Teth39_1396.
- H(+) + cobalt-sirohydrochlorin <-> Co(2+) + sirohydrochlorin in the intracellular. sirohydrochlorin cobalt-lyase (EC 4.99.1.3), encoded by Teth39_1893.
- H(+) + precorrin-8X(7-) <-> hydrogenobyrinate in the intracellular. Precorrin 8X 11,12-methylmutase (EC 5.4.1.2), no gene assigned.
- 2 H(+) + heme b <-> Fe(2+) + Protoporphyrin in the intracellular. protoheme ferro-lyase (protoporphyrin-forming) (EC 4.99.1.1), no gene assigned.
- 4 H(+) + 4 Fe(2+) + dioxygen <-> 4 Fe(3+) + 2 H2O in the intracellular. Fe(II):oxygen oxidoreductase (EC 1.16.3.1), encoded by Teth39_0234.
- H2O + ATP + Mg(2+) + Protoporphyrin <-> 3 H(+) + ADP + phosphate + Mg-protoporphyrin in the intracellular. Magnesium-protoporphyrin IX chelatase (EC 6.6.1.1), encoded by MetaCyc_GH4W_1304_MONOMER.